One subsystem of ccme_p (ZOROLOLO/Chroococcidiopsis_GEM), a genome-scale metabolic model of an organism or community that the file does not name: 3 reactions and 4 genes.

1. Fe2+:NAD+ oxidoreductase, EC 1.16.1.7
   NADH + 2 fe3 -> H+ + NAD + 2 Fe2+  (cytosol)

2. Superoxide:superoxide oxidoreductase, EC 1.15.1.1
   2 H+ + 2 O2- -> H2O2 + O2  (cytosol)
   Genes: NZ_CP083761_1_3031 or NZ_CP083761_1_3455

3. L-methionine:2-oxo-acid aminotransferase, EC 2.6.1.88
   L-Methionine + 2-Oxo acid <-> H+ + 4-methylthio 2-oxobutyrate + L-Amino acid  (cytosol)
   Genes: NZ_CP083761_1_2751 or NZ_CP083761_1_4362

Subsystem: ethylene biosynthesis III (microbes)